Streptomycin biosynthesis in Burkholderia mallei (strain NCTC 10229)
Subsystem of Path2Models BMID000000140740, a genome-scale metabolic model of Burkholderia mallei (strain NCTC 10229). It holds 8 reactions and 14 genes.
The model assigns no subsystems; reactions are grouped by the KEGG pathway of their KEGG reaction, so a group may be only a fragment of its pathway. Arrows are two-way because the pipeline did not curate directions.

1. ATP:D-glucose 6-phosphotransferase (MNXR2720_i), EC 2.7.1.1, 2.7.1.2
   H(+) + beta-D-glucose 6-phosphate(2-) + ADP ⇌ ATP + D-glucopyranose  (intracellular)
   Genes: BMA10229_A2612

2. 1D-myo-Inositol 3-phosphate phosphohydrolase (MNXR3546_i), EC 3.1.3.25
   H2O + 1D-myo-inositol 3-phosphate(2-) ⇌ myo-inositol + phosphate  (intracellular)
   Genes: BMA10229_A3149

3. myo-Inositol:NAD+ 2-oxidoreductase (MNXR3109_i), EC 1.1.1.18
   H(+) + NADH(2-) + 2,4,6/3,5-pentahydroxycyclohexanone ⇌ myo-inositol + NAD(+)  (intracellular)
   Genes: BMA10229_A0430 or BMA10229_A0431

4. dTDP-6-deoxy-L-talose:NADP+ 4-oxidoreductase (MNXR19172_i), EC 1.1.1.133, 1.1.1.134
   H(+) + dTDP-4-dehydro-6-deoxy-L-mannose(2-) + NADPH ⇌ NADP(+) + dTDP-6-deoxy-beta-L-mannose  (intracellular)
   Genes: BMA10229_A2756 or MetaCyc_GJI8_2756_MONOMER

5. dTDP-4-dehydro-6-deoxy-D-glucose 3,5-epimerase (MNXR20325_i), EC 5.1.3.13
   dTDP-4-dehydro-6-deoxy-L-mannose(2-) ⇌ dTDP-4-dehydro-6-deoxy-alpha-D-glucose  (intracellular)
   Genes: BMA10229_A2755 or MetaCyc_GJI8_2755_MONOMER

6. dTDPglucose 4,6-hydro-lyase (MNXR5009_i), EC 4.2.1.46
   H2O + dTDP-4-dehydro-6-deoxy-alpha-D-glucose ⇌ dTDP-alpha-D-glucose  (intracellular)
   Genes: BMA10229_1288 or BMA10229_A2753 or MetaCyc_GJI8_2753_MONOMER

7. dTTP:alpha-D-glucose-1-phosphate thymidylyltransferase (MNXR31449_i), EC 2.7.7.24, 2.7.7.33
   H(+) + diphosphate(3-) + dTDP-alpha-D-glucose ⇌ H(+) + dTTP(3-) + alpha-D-glucose 1-phosphate(2-)  (intracellular)
   Genes: BMA10229_A2754 or MetaCyc_GJI8_2754_MONOMER

8. alpha-D-Glucose 1-phosphate 1,6-phosphomutase (MNXR53829_i), EC 5.4.2.2, 5.4.2.5
   beta-D-glucose 6-phosphate(2-) ⇌ alpha-D-glucose 1-phosphate(2-)  (intracellular)
   Genes: BMA10229_A2550

Genes: BMA10229_A2612, BMA10229_A3149, BMA10229_A2756, MetaCyc_GJI8_2756_MONOMER, BMA10229_A2755, MetaCyc_GJI8_2755_MONOMER, BMA10229_1288, BMA10229_A2753, MetaCyc_GJI8_2753_MONOMER, BMA10229_A2754, MetaCyc_GJI8_2754_MONOMER, BMA10229_A2550, BMA10229_A0430, BMA10229_A0431